# Cysteine and methionine metabolism - Chlamydia trachomatis A/5291
KEGG pathway ctrx00270
Organism: Chlamydia trachomatis A/5291 (Prokaryotes > Bacteria > Chlamydiota > Chlamydia)
Derived from the reference map by orthology, which does not show that the pathway is active here.
Class: Metabolism > Amino acid metabolism

Cysteine and methionine are sulfur-containing amino acids. Cysteine is synthesized from serine through different pathways in different organism groups. In bacteria and plants, cysteine is converted from serine (via acetylserine) by transfer of hydrogen sulfide. In animals, methionine-derived homocysteine is used as sulfur source and its condensation product with serine (cystathionine) is converted to cysteine. Cysteine is metabolized to pyruvate in multiple routes. Methionine is an essential amino acid, which animals cannot synthesize. In bacteria and plants, methionine is synthesized from aspartate. S-Adenosylmethionine (SAM), synthesized from methionine and ATP, is a methyl group donor in many important transfer reactions including DNA methylation for regulation of gene expression. SAM may also be used to regenerate methionine in the methionine salvage pathway.

## Reactions
* 5'-Methylthioadenosine => S-Methyl-5-thio-D-ribose 1-phosphate. 5'-Methylthioadenosine + Orthophosphate <=> Adenine + S-Methyl-5-thio-D-ribose 1-phosphate (R01402, EC 2.4.2.28). Catalysed by purine-nucleoside/S-methyl-5'-thioadenosine phosphorylase / adenosine deaminase: A5291_00058.
* L-Aspartate => 4-Phospho-L-aspartate. ATP + L-Aspartate <=> ADP + 4-Phospho-L-aspartate (R00480, EC 2.7.2.4). Catalysed by aspartate kinase: A5291_00386.
* 4-Phospho-L-aspartate => L-Aspartate 4-semialdehyde. L-Aspartate 4-semialdehyde + Orthophosphate + NADP+ <=> 4-Phospho-L-aspartate + NADPH + H+ (R02291, EC 1.2.1.11). Catalysed by aspartate-semialdehyde dehydrogenase: A5291_00387.
* 3-Sulfino-L-alanine => 3-Sulfinylpyruvate. 3-Sulfino-L-alanine + 2-Oxoglutarate <=> 3-Sulfinylpyruvate + L-Glutamate (R02619, EC 2.6.1.1). Catalysed by aspartate aminotransferase: A5291_00683.
* L-Cysteine <=> Mercaptopyruvate. L-Cysteine + 2-Oxoglutarate <=> Mercaptopyruvate + Glutamate (R00896, EC 2.6.1.1). Catalysed by aspartate aminotransferase: A5291_00683.
* L-Cysteate <=> 3-Sulfopyruvate. L-Cysteate + 2-Oxoglutarate <=> 3-Sulfopyruvate + L-Glutamate (R02433, EC 2.6.1.1). Catalysed by aspartate aminotransferase: A5291_00683.
* (2R)-3-Sulfolactate <=> 3-Sulfopyruvate. (2R)-3-Sulfolactate + NAD+ <=> 3-Sulfopyruvate + NADH + H+ (R07136, EC 1.1.1.37). Catalysed by malate dehydrogenase: A5291_00402.
